A KEGG organism pathway
Organism: Pseudomonas putida HB3267 (Prokaryotes > Bacteria > other Gammaproteobacteria > Pseudomonas)
Derived from the reference map by orthology, which does not show that the pathway is active here.

[Reactions]
  2-Hydroxy-2,4-pentadienoate => 4-Hydroxy-2-oxopentanoate. 2-Hydroxy-2,4-pentadienoate + H2O <=> 4-Hydroxy-2-oxopentanoate (R02601, EC 4.2.1.80). Catalysed by 2-keto-4-pentenoate hydratase: mhpD (B479_25875).
  4-Hydroxy-2-oxopentanoate => Pyruvate + Acetaldehyde. Acetaldehyde + Pyruvate <=> 4-Hydroxy-2-oxopentanoate (R00750, EC 4.1.3.39). Catalysed by 4-hydroxy 2-oxovalerate aldolase: B479_25865.
  Acetaldehyde => Acetyl-CoA. Acetaldehyde + CoA + NAD+ <=> Acetyl-CoA + NADH + H+ (R00228, EC 1.2.1.10). Catalysed by acetaldehyde dehydrogenase: B479_25870.
  2-Hydroxymuconate <=> gamma-Oxalocrotonate (R03966, EC 5.3.2.6). Catalysed by 4-oxalocrotonate tautomerase: B479_15525.

Name of this pathway: Dioxin degradation - Pseudomonas putida HB3267
KEGG pathway ppuh00621
Class: Metabolism > Xenobiotics biodegradation and metabolism
